One subsystem of Fusobacterium_nucleatum_subsp._nucleatum_ATCC_25586_SEED_model (yw595/SEED), a genome-scale metabolic model of Fusobacterium nucleatum subsp. nucleatum ATCC 25586: 3 reactions and 3 genes.

1. D-Fructose 6-phosphate:D-glyceraldehyde-3-phosphate glycolaldehyde, EC 2.2.1.1
   D-fructose-6-phosphate + Glyceraldehyde3-phosphate <-> D-Xylulose5-phosphate + D-Erythrose4-phosphate  (cytosol)
   Genes: peg.880 and peg.881

2. D-Ribulose-5-phosphate 3-epimerase, EC 5.1.3.1
   D-Ribulose5-phosphate <-> D-Xylulose5-phosphate  (cytosol)
   Genes: peg.1256

3. Sedoheptulose-7-phosphate:D-glyceraldehyde-3-phosphate, EC 2.2.1.1
   Glyceraldehyde3-phosphate + Sedoheptulose7-phosphate <-> ribose-5-phosphate + D-Xylulose5-phosphate  (cytosol)
   Genes: peg.880 and peg.881

Genes: peg.880, peg.881, peg.1256

Subsystem: Pentose phosphate pathway